bin_148 (David-Lee86/min-com-choc): L-histidine biosynthesis
Organism: an organism or community that the file does not name
10 reactions and 8 genes.

reaction | equation | compartment | EC | gene rule | PMID
HISTIDPHOS-RXN: L-Histidinol-phosphate phosphohydrolase | L-histidinol phosphate + H2O -> histidinol + phosphate | cytosol | - | (bin_148_contig5_87076_87246_-) or (bin_148_contig5_87266_87868_-) | -
HISTOLDEHYD-RXN: L-Histidinol:NAD+ oxidoreductase | histidinol + NAD+ <-> H+ + histidinal + NADH | cytosol | - | - | -
HISTALDEHYD-RXN: L-Histidinal:NAD+ oxidoreductase | histidinal + NAD+ + H2O -> 2 H+ + L-histidine + NADH | cytosol | - | - | -
HISTPRATPHYD-RXN: Phosphoribosyl-ATP pyrophosphohydrolase | 1-(5-phospho-β-D-ribosyl)-ATP + H2O -> 1-(5-phospho-β-D-ribosyl)-AMP + diphosphate + H+ | cytosol | - | (bin_148_contig4_5889_6425_+) or (bin_148_contig12_103821_104213_+) | -
HISTCYCLOHYD-RXN: 1-(5-phospho-D-ribosyl)-AMP 1,6-hydrolase | 1-(5-phospho-β-D-ribosyl)-AMP + H2O -> 1-(5-phospho-β-D-ribosyl)-5-[(5-phosphoribosylamino)methylideneamino]imidazole-4-carboxamide | cytosol | - | bin_148_contig12_103821_104213_+ | -
PRIBFAICARPISOM-RXN: N-(5'-Phospho-D-ribosylformimino)-5-amino-1- | 1-(5-phospho-β-D-ribosyl)-5-[(5-phosphoribosylamino)methylideneamino]imidazole-4-carboxamide -> phosphoribulosylformimino-AICAR-phosphate | cytosol | - | (bin_148_contig4_3383_5104_+) or (bin_148_contig12_103821_104213_+) | -
GLUTAMIDOTRANS-RXN: Imidazole-glycerol-3-phosphate synthase | phosphoribulosylformimino-AICAR-phosphate + L-glutamine -> H+ + L-glutamate + D-erythro-1-(imidazol-4-yl)-glycerol 3-phosphate + 5-amino-1-(5-phospho-D-ribosyl)imidazole-4-carboxamide | cytosol | - | - | -
IMIDPHOSDEHYD-RXN: D-erythro-1-(Imidazol-4-yl)glycerol 3-phosphate hydro-lyase | D-erythro-1-(imidazol-4-yl)-glycerol 3-phosphate -> 3-(imidazol-4-yl)-2-oxopropyl phosphate + H2O | cytosol | - | bin_148_contig4_2345_2983_+ | -
HISTAMINOTRANS-RXN: 5-Amino-2-oxopentanoate:2-oxoglutarate aminotransferase | L-histidinol phosphate + 2-oxoglutarate <-> 3-(imidazol-4-yl)-2-oxopropyl phosphate + L-glutamate | cytosol | - | bin_148_contig8_198970_200037_- | -
ATPPHOSPHORIBOSYLTRANS-RXN: 1-(5-Phospho-D-ribosyl)-ATP:pyrophosphate phosphoribosyl-transferase | 1-(5-phospho-β-D-ribosyl)-ATP + diphosphate <-> ATP + 5-phospho-α-D-ribose 1-diphosphate | cytosol | - | bin_148_contig15_14462_15013_- | -

Genes: bin_148_contig4_2345_2983_+, bin_148_contig5_87076_87246_-, bin_148_contig5_87266_87868_-, bin_148_contig4_3383_5104_+, bin_148_contig12_103821_104213_+, bin_148_contig4_5889_6425_+, bin_148_contig8_198970_200037_-, bin_148_contig15_14462_15013_-